1199191.3 (emmamglass/PATHGENN): Histidine metabolism
Organism: Legionella pneumophila subsp. pneumophila str. Thunder Bay
15 reactions and 20 genes.
The model file names no subsystems; reactions are grouped by the subsystem or pathway that their identifiers have in BiGG, VMH, KEGG or MetaCyc, so a group may be only a fragment of its pathway.
Gene identifiers with a prefix, such as lpn:lpg1379, appear to be sequence matches in KEGG and can belong to other species.

1. 4,5-Dihydro-4-oxo-5-imidazolepropanoate hydro-lyase (rxn02085_c), EC 4.2.1.49
   4-Imidazolone-5-propanoate ⇌ Urocanate + H2O  (cytosol)
   Genes: lpn:lpg1379

2. Imidazole acetaldehyde:NAD+ oxidoreductase (rxn32516_c), EC 1.2.1.3
   Imidazole acetaldehyde + H2O + NAD ⇌ 4-Imidazoleacetate + NADH + 2 H+  (cytosol)
   Genes: lpn:lpg1351 or bxe:Bxe_A0172

3. 4-imidazolone-5-propanoate amidohydrolase (rxn01642_c), EC 3.5.2.7
   H2O + 4-Imidazolone-5-propanoate → N-Formimino-L-glutamate  (cytosol)
   Genes: lpu:LPE509_02501

4. Phosphoribosyladenosine Triphosphate:Pyrophosphate Phosphoribosyltransferase (rxn19213_c), EC 2.4.2.17
   ATP + PRPP → PPi + H+ + Phosphoribosyl-ATP  (cytosol)
   Genes: lpu:LPE509_01966

5. Phosphoribosyl-Atp Pyrophosphatase (rxn19898_c), EC 3.6.1.31
   Phosphoribosyl-ATP + H2O → Phosphoribosyl-AMP + PPi + 2 H+  (cytosol)
   Genes: vff:VITFI_CDS0187 or lpn:lpg1193

6. 1-(5-phospho-D-ribosyl)-AMP 1,6-hydrolase (rxn30697_c), EC 3.5.4.19
   H2O + Phosphoribosyl-AMP ⇌ phosphoribosylformiminoaicar-phosphate  (cytosol)
   Genes: vff:VITFI_CDS0187 or lpn:lpg1193

7. 1-(5-Phosphoribosyl)-5-[(5-Phosphoribosylamino)Methylideneamino]Imidazole-4-Carboxamide Ketol-Isomerase (rxn20608_c), EC 5.3.1.16
   phosphoribosylformiminoaicar-phosphate ⇌ phosphoribulosylformimino-AICAR-phosphate  (cytosol)
   Genes: lpn:lpg1195

8. GLUTAMIDOTRANS-RXN (rxn19830_c), EC 2.4.2.-, 4.1.3.-, 4.3.2.10
   L-Glutamine + phosphoribulosylformimino-AICAR-phosphate → L-Glutamate + H+ + D-erythro-imidazol-glycerol-phosphate + AICAR  (cytosol)
   Genes: lpm:LP6_0755 or lpn:lpg1196 or lpm:LP6_0754 or lpm:LP6_0730 or lpu:LPE509_02462 or lpn:lpg1194

9. N-Formimino-L-glutamate formiminohydrolase (rxn01639_c), EC 3.5.3.8
   Formamide + L-Glutamate → N-Formimino-L-glutamate + H2O  (cytosol)
   Genes: lpu:LPE509_02503

10. 5-Amino-2-oxopentanoate:2-oxoglutarate aminotransferase (rxn38148_c), EC 2.6.1.9
   L-Glutamate + imidazole acetol-phosphate ⇌ 2-Oxoglutarate + L-histidinol-phosphate  (cytosol)
   Genes: lpu:LPE509_01184 or lpn:lpg1198

11. HISTIDPHOS-RXN (rxn30698_c), EC 3.1.3.15
   L-histidinol-phosphate + H2O → L-Histidinol + Phosphate  (cytosol)
   Genes: lpn:lpg1197

12. Histidinol dehydrogenase (rxn19896_c), EC 1.1.1.23
   NAD + L-Histidinol ⇌ NADH + H+ + L-Histidinal  (cytosol)
   Genes: lpu:LPE509_01967

13. Histidinal dehydrogenase (rxn19892_c), EC 1.1.1.23
   L-Histidinal + H2O + NAD ⇌ NADH + 2 H+ + L-Histidine  (cytosol)
   Genes: lpu:LPE509_01967

14. L-Histidine Ammonia-Lyase (Urocanate-Forming) (rxn00867_c), EC 4.3.1.3
   L-Histidine → Urocanate + NH3  (cytosol)
   Genes: lpn:lpg1380

15. D-erythro-1-(Imidazol-4-yl)glycerol 3-phosphate hydro-lyase (rxn30708_c), EC 4.2.1.19
   D-erythro-imidazol-glycerol-phosphate → imidazole acetol-phosphate + H2O  (cytosol)
   Genes: lpn:lpg1197